Model Exported from COBRA Toolbox (Porthmeus/MeMoMe): (43) Vitamin B5- coenzyme A biosynthesis I
Organism: an organism or community that the file does not name
5 reactions.

reaction | equation | compartment | EC | gene rule | PMID
phosphopantothenate-cysteine ligase | CTP + L-Cysteine + 4-phosphopantothenate -> PPi + CMP + H+ + (R)-4'-Phosphopantothenoyl-L-cysteine | cytosol | 6.3.2.5 | - | -
N-[(R)-4'-Phosphopantothenoyl]-L-cysteine carboxy-lyase | H+ + (R)-4'-Phosphopantothenoyl-L-cysteine -> CO2 + Phosphopantetheine | cytosol | 4.1.1.36 | - | -
ATP:pantetheine-4'-phosphate adenylyltransferase | ATP + H+ + Phosphopantetheine <-> PPi + Dephospho-CoA | cytosol | 2.7.7.3 | - | -
ATP:dephospho-CoA 3'-phosphotransferase | ATP + Dephospho-CoA -> ADP + CoA + H+ | cytosol | 2.7.1.24 | - | -
(R)-4'-Phosphopantothenate:L-cysteine ligase | ATP + L-Cysteine + 4-phosphopantothenate -> PPi + AMP + H+ + (R)-4'-Phosphopantothenoyl-L-cysteine | cytosol | 6.3.2.5, 6.3.2.51 | - | -